# Microbial metabolism in diverse environments - Bordetella petrii (part 3 of 3)
KEGG pathway bpt01120
Organism: Bordetella petrii (Prokaryotes > Bacteria > Betaproteobacteria > Bordetella)
The steps and any description are KEGG's general ones. This genome's genes are matched to them by orthology.

Further reactions
  L-Fuculose 1-phosphate <=> (S)-Lactaldehyde + Glycerone phosphate. L-Fuculose 1-phosphate <=> Glycerone phosphate + (S)-Lactaldehyde (R02262, EC 4.1.2.17). Catalysed by L-fuculose-phosphate aldolase: Bpet2603.
  2-Carboxy-2,5-dihydro-5-oxofuran-2-acetate <=> 3-Carboxy-cis,cis-muconate (R03307, EC 5.5.1.2). Catalysed by 3-carboxy-cis,cis-muconate cycloisomerase: pcaB2 (Bpet0258), pcaB1 (Bpet3489).
  2-Carboxy-2,5-dihydro-5-oxofuran-2-acetate <=> 2-Oxo-2,3-dihydrofuran-5-acetate. 2-Carboxy-2,5-dihydro-5-oxofuran-2-acetate <=> 2-Oxo-2,3-dihydrofuran-5-acetate + CO2 (R03470, EC 4.1.1.44). Catalysed by 4-carboxymuconolactone decarboxylase: pcaC2 (Bpet0257), Bpet0730, pcaC1 (Bpet1658), Bpet3902.
  3-Hydroxy-3-(4-methylpent-3-en-1-yl)glutaryl-CoA <=> 7-Methyl-3-oxo-6-octenoyl-CoA. 3-Hydroxy-3-(4-methylpent-3-en-1-yl)glutaryl-CoA <=> 7-Methyl-3-oxo-6-octenoyl-CoA + Acetate (R08090, EC 4.1.3.4). Catalysed by hydroxymethylglutaryl-CoA lyase: Bpet2783, Bpet3434, Bpet4318, Bpet4729.
  7-Methyl-3-oxo-6-octenoyl-CoA <=> 5-Methylhex-4-enoyl-CoA + Acetyl-CoA. 7-Methyl-3-oxo-6-octenoyl-CoA + CoA <=> 5-Methylhex-4-enoyl-CoA + Acetyl-CoA (R08091, EC 2.3.1.16). Catalysed by acetyl-CoA acyltransferase: fadA5, fadA2, fadA8.
  (2E)-5-Methylhexa-2,4-dienoyl-CoA <=> 3-Hydroxy-5-methylhex-4-enoyl-CoA. (2E)-5-Methylhexa-2,4-dienoyl-CoA + H2O <=> 3-Hydroxy-5-methylhex-4-enoyl-CoA (R08093, EC 4.2.1.17). Catalysed by enoyl-CoA hydratase: Bpet0333; 3-hydroxyacyl-CoA dehydrogenase / enoyl-CoA hydratase / 3-hydroxybutyryl-CoA epimerase: fadB2.
  3-Hydroxy-5-methylhex-4-enoyl-CoA <=> 5-Methyl-3-oxo-4-hexenoyl-CoA. 3-Hydroxy-5-methylhex-4-enoyl-CoA + NAD+ <=> 5-Methyl-3-oxo-4-hexenoyl-CoA + NADH + H+ (R08094, EC 1.1.1.35). Catalysed by 3-hydroxyacyl-CoA dehydrogenase / enoyl-CoA hydratase / 3-hydroxybutyryl-CoA epimerase: fadB2.
  5-Methyl-3-oxo-4-hexenoyl-CoA <=> 3-Methylcrotonyl-CoA. 5-Methyl-3-oxo-4-hexenoyl-CoA + CoA <=> 3-Methylcrotonyl-CoA + Acetyl-CoA (R08095, EC 2.3.1.16). Catalysed by acetyl-CoA acyltransferase: fadA5, fadA2, fadA8.
  2-Chloromaleylacetate <=> 2-Maleylacetate. 2-Chloromaleylacetate + NADH <=> 2-Maleylacetate + NAD+ + Cl- (R05355, EC 1.3.1.32). Catalysed by maleylacetate reductase: Bpet1538, Bpet3730, Bpet3752.
  O-Phospho-L-serine <=> 3-Phosphonooxypyruvate. O-Phospho-L-serine + 2-Oxoglutarate <=> 3-Phosphonooxypyruvate + L-Glutamate (R04173, EC 2.6.1.52). Catalysed by phosphoserine aminotransferase: serC (Bpet1884).
  2,3,4,5-Tetrahydrodipicolinate <=> (2S,4S)-4-Hydroxy-2,3,4,5-tetrahydrodipicolinate. 2,3,4,5-Tetrahydrodipicolinate + NAD+ + H2O <=> (2S,4S)-4-Hydroxy-2,3,4,5-tetrahydrodipicolinate + NADH + H+ (R04198, EC 1.17.1.8). Catalysed by 4-hydroxy-tetrahydrodipicolinate reductase: dapB (Bpet1547).
  2,3,4,5-Tetrahydrodipicolinate <=> (2S,4S)-4-Hydroxy-2,3,4,5-tetrahydrodipicolinate. 2,3,4,5-Tetrahydrodipicolinate + NADP+ + H2O <=> (2S,4S)-4-Hydroxy-2,3,4,5-tetrahydrodipicolinate + NADPH + H+ (R04199, EC 1.17.1.8). Catalysed by 4-hydroxy-tetrahydrodipicolinate reductase: dapB.
  2-Chloro-2,5-dihydro-5-oxofuran-2-acetate <=> 3-Chloro-cis,cis-muconate (R04259, EC 5.5.1.7). Catalysed by chloromuconate cycloisomerase: catB2 (Bpet1535), catB5 (Bpet3749).
  3-Chloro-cis,cis-muconate <=> Protoanemonin. 3-Chloro-cis,cis-muconate <=> Protoanemonin + Hydrochloric acid + CO2 (R05390, EC 5.5.1.1). Catalysed by muconate cycloisomerase: catB1, catB3, catB4.
  Protoanemonin <=> cis-Acetylacrylate. Protoanemonin + H2O <=> cis-Acetylacrylate (R05510, EC 3.1.1.45). Catalysed by carboxymethylenebutenolidase: Bpet0310, Bpet1537, Bpet3124, Bpet3735, Bpet3751.
  2-Pyrone-4,6-dicarboxylate <=> (1E)-4-Oxobut-1-ene-1,2,4-tricarboxylate. 2-Pyrone-4,6-dicarboxylate + H2O <=> (1E)-4-Oxobut-1-ene-1,2,4-tricarboxylate (R04277, EC 3.1.1.57). Catalysed by 2-pyrone-4,6-dicarboxylate lactonase: Bpet0728.
  2-Bromomaleylacetate <=> 2-Maleylacetate. 2-Bromomaleylacetate + NADH + H+ <=> 2-Maleylacetate + NAD+ + Bromide (R07781, EC 1.3.1.32). Catalysed by maleylacetate reductase: Bpet1538, Bpet3730, Bpet3752.
  2,3,4,5-Tetrahydrodipicolinate <=> N-Succinyl-2-L-amino-6-oxoheptanedioate. Succinyl-CoA + 2,3,4,5-Tetrahydrodipicolinate + H2O <=> CoA + N-Succinyl-2-L-amino-6-oxoheptanedioate (R04365, EC 2.3.1.117). Catalysed by 2,3,4,5-tetrahydropyridine-2,6-dicarboxylate N-succinyltransferase: dapD (Bpet2799).
  N-Succinyl-LL-2,6-diaminoheptanedioate <=> N-Succinyl-2-L-amino-6-oxoheptanedioate. N-Succinyl-LL-2,6-diaminoheptanedioate + 2-Oxoglutarate <=> N-Succinyl-2-L-amino-6-oxoheptanedioate + L-Glutamate (R04475, EC 2.6.1.17). Catalysed by acetylornithine/N-succinyldiaminopimelate aminotransferase: argM1 (Bpet0042); N-succinyldiaminopimelate aminotransferase: dapC (Bpet2798).
  cis-4-Carboxymethylenebut-2-en-4-olide <=> 2-Maleylacetate. cis-4-Carboxymethylenebut-2-en-4-olide + H2O <=> 2-Maleylacetate (R03893, EC 3.1.1.45). Catalysed by carboxymethylenebutenolidase: Bpet0310, Bpet1537, Bpet3124, Bpet3735, Bpet3751.
  trans-2-Chloro-4-carboxymethylenebut-2-en-1,4-olide <=> 2,5-Dichloro-cis,cis-muconate. trans-2-Chloro-4-carboxymethylenebut-2-en-1,4-olide + Hydrochloric acid <=> 2,5-Dichloro-cis,cis-muconate (R05392, EC 5.5.1.7). Catalysed by chloromuconate cycloisomerase: catB2, catB5.
  Chloroacetaldehyde <=> Chloroacetic acid. Chloroacetaldehyde + NAD+ + H2O <=> Chloroacetic acid + NADH + H+ (R05286, EC 1.2.1.3). Catalysed by aldehyde dehydrogenase (NAD+): Bpet0032.
  Chloroacetic acid <=> Glycolate. Chloroacetic acid + H2O <=> Glycolate + Hydrochloric acid (R05287, EC 3.8.1.2, 3.8.1.3). Catalysed by 2-haloacid dehalogenase: hadL (Bpet3236), Bpet4904; haloacetate dehalogenase: Bpet4772.
  4-Methylmuconolactone <=> 3-Methyl-cis,cis-hexadienedioate (R05300, EC 5.5.1.1). Catalysed by muconate cycloisomerase: catB1, catB3, catB4.
  trans-3-Chloro-2-propene-1-ol <=> trans-3-Chloroallyl aldehyde. trans-3-Chloro-2-propene-1-ol + NAD+ <=> trans-3-Chloroallyl aldehyde + NADH + H+ (R05233, EC 1.1.1.1). Catalysed by S-(hydroxymethyl)glutathione dehydrogenase / alcohol dehydrogenase: Bpet0155.
  trans-3-Chloroallyl aldehyde <=> trans-3-Chloroacrylic acid. trans-3-Chloroallyl aldehyde + H2O <=> trans-3-Chloroacrylic acid + 2 H+ (R05237, EC 1.2.1.3). Catalysed by aldehyde dehydrogenase (NAD+): Bpet0032.
  cis-3-Chloro-2-propene-1-ol <=> cis-3-Chloroallyl aldehyde. cis-3-Chloro-2-propene-1-ol + NAD+ <=> cis-3-Chloroallyl aldehyde + NADH + H+ (R05234, EC 1.1.1.1). Catalysed by S-(hydroxymethyl)glutathione dehydrogenase / alcohol dehydrogenase: Bpet0155.
  cis-3-Chloroallyl aldehyde <=> cis-3-Chloroacrylic acid. cis-3-Chloroallyl aldehyde + H2O <=> cis-3-Chloroacrylic acid + 2 H+ (R05238, EC 1.2.1.3). Catalysed by aldehyde dehydrogenase (NAD+): Bpet0032.
  4-Hydroxyphthalate <=> 3-Hydroxybenzoate. 4-Hydroxyphthalate <=> 3-Hydroxybenzoate + CO2 (R05375, EC 4.1.1.55). Catalysed by 4,5-dihydroxyphthalate decarboxylase: Bpet0251.
  2,4-Dichlorophenol <=> 3,5-Dichlorocatechol. 2,4-Dichlorophenol + Oxygen + NADPH + H+ <=> 3,5-Dichlorocatechol + NADP+ + H2O (R03997, EC 1.14.13.20). Catalysed by 2,4-dichlorophenol 6-monooxygenase: Bpet1331.
  3,5-Dichlorocatechol <=> 2,4-Dichloro-cis,cis-muconate. 3,5-Dichlorocatechol + Oxygen <=> 2,4-Dichloro-cis,cis-muconate (R05407, EC 1.13.11.-). Catalysed by chlorocatechol 1,2-dioxygenase: clcA (Bpet1534), catA1 (Bpet3748).
  Fluorene <=> Fluoren-9-ol. Fluorene + Oxygen + NADH + H+ <=> Fluoren-9-ol + NAD+ + H2O (R05422, EC 1.14.12.12, 1.14.12.-). Catalysed by naphthalene 1,2-dioxygenase ferredoxin component: Bpet2806.
  Fluorene <=> (+)-(3S,4R)-cis-3,4-Dihydroxy-3,4-dihydrofluorene. Fluorene + Oxygen + NADH + H+ <=> (+)-(3S,4R)-cis-3,4-Dihydroxy-3,4-dihydrofluorene + NAD+ (R05423, EC 1.14.12.12). Catalysed by naphthalene 1,2-dioxygenase ferredoxin component: Bpet2806.
  Ethylbenzene <=> Styrene. Ethylbenzene <=> Styrene + 2 H+ (R05424, EC 1.14.12.12). Catalysed by naphthalene 1,2-dioxygenase ferredoxin component: Bpet2806.
  Styrene-cis-2,3-dihydrodiol <=> 3-Vinylcatechol. Styrene-cis-2,3-dihydrodiol + NAD+ <=> 3-Vinylcatechol + NADH + H+ (R05354, EC 1.3.1.19). Catalysed by cis-1,2-dihydrobenzene-1,2-diol/chlorobenzene dihydrodiol dehydrogenase: hcaB.
  Ethylbenzene <=> (S)-1-Phenylethanol. Ethylbenzene + Oxygen + NADH + H+ <=> (S)-1-Phenylethanol + NAD+ + H2O (R05425, EC 1.14.12.12). Catalysed by naphthalene 1,2-dioxygenase ferredoxin component: Bpet2806.
  Acetophenone <=> 2-Hydroxyacetophenone. 2 Acetophenone + Oxygen <=> 2 2-Hydroxyacetophenone (R05427, EC 1.14.12.12). Catalysed by naphthalene 1,2-dioxygenase ferredoxin component: Bpet2806.
  Benzoylacetyl-CoA <=> Benzoyl-CoA. Benzoylacetyl-CoA + CoA <=> Benzoyl-CoA + Acetyl-CoA (R05506, EC 2.3.1.16). Catalysed by acetyl-CoA acyltransferase: fadA5, fadA2, fadA8.
  (S)-1-Phenylethanol <=> Acetophenone. (S)-1-Phenylethanol + Oxygen + NADH + H+ <=> Acetophenone + NAD+ + 2 H2O (R05426, EC 1.14.12.12). Catalysed by naphthalene 1,2-dioxygenase ferredoxin component: Bpet2806.
  3-(3-Hydroxyphenyl)propanoic acid <=> 3-(2,3-Dihydroxyphenyl)propanoate. 3-(3-Hydroxyphenyl)propanoic acid + Oxygen + NADH + H+ <=> 3-(2,3-Dihydroxyphenyl)propanoate + H2O + NAD+ (R06786, EC 1.14.13.127). Catalysed by 3-(3-hydroxy-phenyl)propionate hydroxylase: Bpet0304, Bpet4008.
  Trichloroethene <=> Formate. Trichloroethene + Oxygen + 2 H2O + NADH + H+ <=> 2 Formate + 3 Hydrochloric acid + NAD+ (R09152, EC 1.14.12.11). Catalysed by benzene/toluene/chlorobenzene dioxygenase subunit alpha: Bpet3738; benzene/toluene/chlorobenzene dioxygenase subunit beta: Bpet3739; benzene/toluene/chlorobenzene dioxygenase ferredoxin component: Bpet3740; benzene/toluene/chlorobenzene dioxygenase ferredoxin reductase component: Bpet3741.
  4-Chlorophenol <=> 4-Chlorocatechol. 4-Chlorophenol + Oxygen + NADPH + H+ <=> 4-Chlorocatechol + NADP+ + H2O (R05441, EC 1.14.13.20). Catalysed by 2,4-dichlorophenol 6-monooxygenase: Bpet1331.
  4-Chlorocatechol <=> 3-Chloro-cis,cis-muconate. 4-Chlorocatechol + Oxygen <=> 3-Chloro-cis,cis-muconate (R04258, EC 1.13.11.1). Catalysed by catechol 1,2-dioxygenase: catA2.
  cis-2-Chloro-4-carboxymethylenebut-2-en-1,4-olide <=> 2-Chloromaleylacetate. cis-2-Chloro-4-carboxymethylenebut-2-en-1,4-olide + H2O <=> 2-Chloromaleylacetate (R05511, EC 3.1.1.45). Catalysed by carboxymethylenebutenolidase: Bpet0310, Bpet1537, Bpet3124, Bpet3735, Bpet3751.
  Chlorobenzene <=> 3-Chloro-cis-1,2-dihydroxycyclohexa-3,5-diene. Chlorobenzene + Oxygen + NADH + H+ <=> 3-Chloro-cis-1,2-dihydroxycyclohexa-3,5-diene + NAD+ (R06856, EC 1.14.12.26). Catalysed by benzene/toluene/chlorobenzene dioxygenase subunit alpha: Bpet3738; benzene/toluene/chlorobenzene dioxygenase subunit beta: Bpet3739; benzene/toluene/chlorobenzene dioxygenase ferredoxin component: Bpet3740; benzene/toluene/chlorobenzene dioxygenase ferredoxin reductase component: Bpet3741.
  3-Chloro-cis-1,2-dihydroxycyclohexa-3,5-diene <=> 3-Chlorocatechol. 3-Chloro-cis-1,2-dihydroxycyclohexa-3,5-diene + NAD+ <=> 3-Chlorocatechol + NADH + H+ (R06857, EC 1.3.1.119). Catalysed by cis-1,2-dihydrobenzene-1,2-diol/chlorobenzene dihydrodiol dehydrogenase: hcaB.
  3-Chlorocatechol <=> 2-Chloro-cis,cis-muconate. 3-Chlorocatechol + Oxygen <=> 2-Chloro-cis,cis-muconate (R06839, EC 1.13.11.-). Catalysed by chlorocatechol 1,2-dioxygenase: clcA, catA1.
  2-Chloro-cis,cis-muconate <=> trans-4-Carboxymethylenebut-2-en-4-olide. 2-Chloro-cis,cis-muconate <=> trans-4-Carboxymethylenebut-2-en-4-olide + Hydrochloric acid (R06840, EC 5.5.1.7). Catalysed by chloromuconate cycloisomerase: catB2, catB5.
  trans-4-Carboxymethylenebut-2-en-4-olide <=> 2-Maleylacetate. trans-4-Carboxymethylenebut-2-en-4-olide + H2O <=> 2-Maleylacetate (R06838, EC 3.1.1.45). Catalysed by carboxymethylenebutenolidase: Bpet0310, Bpet1537, Bpet3124, Bpet3735, Bpet3751.
  Urea-1-carboxylate <=> CO2. Urea-1-carboxylate + H2O <=> 2 CO2 + 2 Ammonia (R00005, EC 3.5.1.54). Catalysed by allophanate hydrolase: uahA (Bpet0294).
  D-Mannonate <=> 2-Dehydro-3-deoxy-D-gluconate. D-Mannonate <=> 2-Dehydro-3-deoxy-D-gluconate + H2O (R05606, EC 4.2.1.8). Catalysed by mannonate dehydratase: Bpet3941.
  1,2,4-Trichlorobenzene <=> 3,4,6-Trichloro-cis-1,2-dihydroxycyclohexa-3,5-diene. 1,2,4-Trichlorobenzene + NADH + H+ + Oxygen <=> 3,4,6-Trichloro-cis-1,2-dihydroxycyclohexa-3,5-diene + NAD+ (R06831, EC 1.14.12.26). Catalysed by benzene/toluene/chlorobenzene dioxygenase subunit alpha: Bpet3738; benzene/toluene/chlorobenzene dioxygenase subunit beta: Bpet3739; benzene/toluene/chlorobenzene dioxygenase ferredoxin component: Bpet3740; benzene/toluene/chlorobenzene dioxygenase ferredoxin reductase component: Bpet3741.
  3,4,6-Trichloro-cis-1,2-dihydroxycyclohexa-3,5-diene <=> 3,4,6-Trichlorocatechol. 3,4,6-Trichloro-cis-1,2-dihydroxycyclohexa-3,5-diene + NAD+ <=> 3,4,6-Trichlorocatechol + NADH + H+ (R06832, EC 1.3.1.119). Catalysed by cis-1,2-dihydrobenzene-1,2-diol/chlorobenzene dihydrodiol dehydrogenase: hcaB.
  3,4,6-Trichlorocatechol <=> 2,3,5-Trichloro-cis,cis-muconate. 3,4,6-Trichlorocatechol + Oxygen <=> 2,3,5-Trichloro-cis,cis-muconate (R06833, EC 1.13.11.-). Catalysed by chlorocatechol 1,2-dioxygenase: clcA, catA1.
  2,3,5-Trichloro-cis,cis-muconate <=> 2,5-Dichloro-carboxymethylenebut-2-en-4-olide. 2,3,5-Trichloro-cis,cis-muconate <=> 2,5-Dichloro-carboxymethylenebut-2-en-4-olide + Hydrochloric acid (R06834, EC 5.5.1.7). Catalysed by chloromuconate cycloisomerase: catB2, catB5.
  2,5-Dichloro-carboxymethylenebut-2-en-4-olide <=> 2,5-Dichloro-4-oxohex-2-enedioate. 2,5-Dichloro-carboxymethylenebut-2-en-4-olide + H2O <=> 2,5-Dichloro-4-oxohex-2-enedioate (R06835, EC 3.1.1.45). Catalysed by carboxymethylenebutenolidase: Bpet0310, Bpet1537, Bpet3124, Bpet3735, Bpet3751.
  2,5-Dichloro-4-oxohex-2-enedioate <=> 2-Chloro-3-oxoadipate. 2,5-Dichloro-4-oxohex-2-enedioate + 2 NADH + 2 H+ <=> 2-Chloro-3-oxoadipate + Hydrochloric acid + 2 NAD+ (R06848, EC 1.3.1.32). Catalysed by maleylacetate reductase: Bpet1538, Bpet3730, Bpet3752.
  1,4-Dichlorobenzene <=> 3,6-Dichloro-cis-1,2-dihydroxycyclohexa-3,5-diene. 1,4-Dichlorobenzene + Oxygen + NADH + H+ <=> 3,6-Dichloro-cis-1,2-dihydroxycyclohexa-3,5-diene + NAD+ (R05429, EC 1.14.12.26). Catalysed by benzene/toluene/chlorobenzene dioxygenase subunit alpha: Bpet3738; benzene/toluene/chlorobenzene dioxygenase subunit beta: Bpet3739; benzene/toluene/chlorobenzene dioxygenase ferredoxin component: Bpet3740; benzene/toluene/chlorobenzene dioxygenase ferredoxin reductase component: Bpet3741.
  3,6-Dichloro-cis-1,2-dihydroxycyclohexa-3,5-diene <=> 3,6-Dichlorocatechol. 3,6-Dichloro-cis-1,2-dihydroxycyclohexa-3,5-diene + NAD+ <=> 3,6-Dichlorocatechol + NADH + H+ (R05397, EC 1.3.1.119). Catalysed by cis-1,2-dihydrobenzene-1,2-diol/chlorobenzene dihydrodiol dehydrogenase: hcaB.
  3,6-Dichlorocatechol <=> 2,5-Dichloro-cis,cis-muconate. 3,6-Dichlorocatechol + Oxygen <=> 2,5-Dichloro-cis,cis-muconate (R05409, EC 1.13.11.-). Catalysed by chlorocatechol 1,2-dioxygenase: clcA, catA1.
  1-Methylnaphthalene <=> cis-1,2-Dihydroxy-1,2-dihydro-8-methylnaphthalene. 1-Methylnaphthalene + Oxygen + NADH + H+ <=> cis-1,2-Dihydroxy-1,2-dihydro-8-methylnaphthalene + NAD+ (R06909, EC 1.14.12.12). Catalysed by naphthalene 1,2-dioxygenase ferredoxin component: Bpet2806.
  1-Hydroxymethylnaphthalene <=> 1-Naphthaldehyde. 1-Hydroxymethylnaphthalene + NAD+ <=> 1-Naphthaldehyde + NADH + H+ (R06917, EC 1.1.1.1). Catalysed by S-(hydroxymethyl)glutathione dehydrogenase / alcohol dehydrogenase: Bpet0155.
  (2-Naphthyl)methanol <=> 2-Naphthaldehyde. (2-Naphthyl)methanol + NAD+ <=> 2-Naphthaldehyde + NADH + H+ (R06927, EC 1.1.1.1). Catalysed by S-(hydroxymethyl)glutathione dehydrogenase / alcohol dehydrogenase: Bpet0155.
  (2-Naphthyl)methanol <=> cis-1,2-Dihydroxy-1,2-dihydro-7-hydroxymethylnaphthalene. (2-Naphthyl)methanol + Oxygen + NADH + H+ <=> cis-1,2-Dihydroxy-1,2-dihydro-7-hydroxymethylnaphthalene + NAD+ (R06930, EC 1.14.12.12). Catalysed by naphthalene 1,2-dioxygenase ferredoxin component: Bpet2806.
  2-Methylnaphthalene <=> cis-1,2-Dihydroxy-1,2-dihydro-7-methylnaphthalene. 2-Methylnaphthalene + Oxygen + NADH + H+ <=> cis-1,2-Dihydroxy-1,2-dihydro-7-methylnaphthalene + NAD+ (R06937, EC 1.14.12.12). Catalysed by naphthalene 1,2-dioxygenase ferredoxin component: Bpet2806.
  Phenylacetonitrile <=> 2-Phenylacetamide. Phenylacetonitrile + H2O <=> 2-Phenylacetamide (R07854, EC 4.2.1.84). Catalysed by nitrile hydratase subunit alpha: nthA; nitrile hydratase subunit beta: nthB.
  2-Phenylacetamide <=> Phenylacetic acid. 2-Phenylacetamide + H2O <=> Phenylacetic acid + Ammonia (R02540, EC 3.5.1.4). Catalysed by amidase: Bpet0288, Bpet3846.
  1,2-Dihydrophthalic acid <=> Phthalate. 1,2-Dihydrophthalic acid + NAD+ <=> Phthalate + NADH + H+ (R07703, EC 1.3.1.19). Catalysed by cis-1,2-dihydrobenzene-1,2-diol/chlorobenzene dihydrodiol dehydrogenase: hcaB.
  Anthracene <=> Anthracene-cis-1,2-dihydrodiol. Anthracene + Oxygen + NADH + H+ <=> Anthracene-cis-1,2-dihydrodiol + NAD+ (R07704, EC 1.14.12.12). Catalysed by naphthalene 1,2-dioxygenase ferredoxin component: Bpet2806.
  Nitrobenzene <=> Catechol. Nitrobenzene + Oxygen + NADH + H+ <=> Catechol + Nitrite + NAD+ (R07706, EC 1.14.12.23). Catalysed by naphthalene 1,2-dioxygenase ferredoxin component: Bpet2806.
  Bromoxynil <=> 3,5-Dibromo-4-hydroxybenzamide. Bromoxynil + H2O <=> 3,5-Dibromo-4-hydroxybenzamide (R07780, EC 4.2.1.84). Catalysed by nitrile hydratase subunit alpha: nthA; nitrile hydratase subunit beta: nthB.
  Benzonitrile <=> Benzamide. Benzonitrile + H2O <=> Benzamide (R05596, EC 4.2.1.84). Catalysed by nitrile hydratase subunit alpha: nthA; nitrile hydratase subunit beta: nthB.
  Benzamide <=> Benzoate. Benzamide + H2O <=> Benzoate + Ammonia (R05590, EC 3.5.1.4). Catalysed by amidase: Bpet0288, Bpet3846.
  Trinitrotoluene <=> 4-Hydroxylamino-2,6-dinitrotoluene. Trinitrotoluene + 2 NADPH + 2 H+ <=> 4-Hydroxylamino-2,6-dinitrotoluene + 2 NADP+ + H2O (R08014, EC 1.-.-.-). Catalysed by N-ethylmaleimide reductase: Bpet1177, nemA (Bpet3428).
  Trinitrotoluene <=> 4-Hydroxylamino-2,6-dinitrotoluene. Trinitrotoluene + 2 NADH + 2 H+ <=> 4-Hydroxylamino-2,6-dinitrotoluene + 2 NAD+ + H2O (R08017, EC 1.-.-.-). Catalysed by N-ethylmaleimide reductase: Bpet1177, nemA.
  Trinitrotoluene <=> 2-Hydroxylamino-4,6-dinitrotoluene. Trinitrotoluene + 2 NADH + 2 H+ <=> 2-Hydroxylamino-4,6-dinitrotoluene + 2 NAD+ + H2O (R08042, EC 1.-.-.-). Catalysed by N-ethylmaleimide reductase: Bpet1177, nemA.
  2-Fluorobenzoate <=> 2-Fluorocyclohexadiene-cis,cis-1,2-diol-1-carboxylate. 2-Fluorobenzoate + NADH + H+ + Oxygen <=> 2-Fluorocyclohexadiene-cis,cis-1,2-diol-1-carboxylate + NAD+ (R08100, EC 1.14.12.10). Catalysed by benzoate/toluate 1,2-dioxygenase subunit alpha: benA; benzoate/toluate 1,2-dioxygenase subunit beta: benB; benzoate/toluate 1,2-dioxygenase reductase component: benC.
  2-Fluorobenzoate <=> 6-Fluorocyclohexadiene-cis,cis-1,2-diol-1-carboxylate. 2-Fluorobenzoate + NADH + H+ + Oxygen <=> 6-Fluorocyclohexadiene-cis,cis-1,2-diol-1-carboxylate + NAD+ (R08101, EC 1.14.12.10). Catalysed by benzoate/toluate 1,2-dioxygenase subunit alpha: benA; benzoate/toluate 1,2-dioxygenase subunit beta: benB; benzoate/toluate 1,2-dioxygenase reductase component: benC.
  3-Fluorocatechol <=> 2-Fluoro-cis,cis-muconate. 3-Fluorocatechol + Oxygen <=> 2-Fluoro-cis,cis-muconate (R08114, EC 1.13.11.1). Catalysed by catechol 1,2-dioxygenase: catA2.
  2-Fluoro-cis,cis-muconate <=> 5-Fluoromuconolactone (R08119, EC 5.5.1.7). Catalysed by chloromuconate cycloisomerase: catB2, catB5.
  5-Fluoromuconolactone <=> 2-Maleylacetate. 5-Fluoromuconolactone + H2O <=> 2-Maleylacetate + Hydrofluoric acid (R08120, EC 3.1.1.45). Catalysed by carboxymethylenebutenolidase: Bpet0310, Bpet1537, Bpet3124, Bpet3735, Bpet3751.
  4-Fluorocatechol <=> 3-Fluoro-cis,cis-muconate. 4-Fluorocatechol + Oxygen <=> 3-Fluoro-cis,cis-muconate (R08115, EC 1.13.11.1). Catalysed by catechol 1,2-dioxygenase: catA2.
  3-Fluoro-cis,cis-muconate <=> 4-Fluoromuconolactone (R08116, EC 5.5.1.1). Catalysed by muconate cycloisomerase: catB1, catB3, catB4.
  4-Fluoromuconolactone <=> 2-Maleylacetate. 4-Fluoromuconolactone + H2O <=> 2-Maleylacetate + Hydrofluoric acid (R08121, EC 3.1.1.45). Catalysed by carboxymethylenebutenolidase: Bpet0310, Bpet1537, Bpet3124, Bpet3735, Bpet3751.
  3-Fluorobenzoate <=> 3-Fluorocyclohexadiene-cis,cis-1,2-diol-1-carboxylate. 3-Fluorobenzoate + NADH + Oxygen + H+ <=> 3-Fluorocyclohexadiene-cis,cis-1,2-diol-1-carboxylate + NAD+ (R08108, EC 1.14.12.10). Catalysed by benzoate/toluate 1,2-dioxygenase subunit alpha: benA; benzoate/toluate 1,2-dioxygenase subunit beta: benB; benzoate/toluate 1,2-dioxygenase reductase component: benC.
  3-Fluorocyclohexadiene-cis,cis-1,2-diol-1-carboxylate <=> 3-Fluorocatechol. 3-Fluorocyclohexadiene-cis,cis-1,2-diol-1-carboxylate + NAD+ <=> 3-Fluorocatechol + NADH + CO2 + H+ (R08111, EC 1.3.1.25). Catalysed by dihydroxycyclohexadiene carboxylate dehydrogenase: benD.
  3-Fluorobenzoate <=> 5-Fluorocyclohexadiene-cis,cis-1,2-diol-1-carboxylate. 3-Fluorobenzoate + NADH + H+ + Oxygen <=> 5-Fluorocyclohexadiene-cis,cis-1,2-diol-1-carboxylate + NAD+ (R08109, EC 1.14.12.10). Catalysed by benzoate/toluate 1,2-dioxygenase subunit alpha: benA; benzoate/toluate 1,2-dioxygenase subunit beta: benB; benzoate/toluate 1,2-dioxygenase reductase component: benC.
  5-Fluorocyclohexadiene-cis,cis-1,2-diol-1-carboxylate <=> 4-Fluorocatechol. 5-Fluorocyclohexadiene-cis,cis-1,2-diol-1-carboxylate + NAD+ <=> 4-Fluorocatechol + NADH + CO2 + H+ (R08112, EC 1.3.1.25). Catalysed by dihydroxycyclohexadiene carboxylate dehydrogenase: benD.
  4-Fluorobenzoate <=> 4-Fluorocyclohexadiene-cis,cis-1,2-diol-1-carboxylate. 4-Fluorobenzoate + NADH + H+ + Oxygen <=> 4-Fluorocyclohexadiene-cis,cis-1,2-diol-1-carboxylate + NAD+ (R08110, EC 1.14.12.10). Catalysed by benzoate/toluate 1,2-dioxygenase subunit alpha: benA; benzoate/toluate 1,2-dioxygenase subunit beta: benB; benzoate/toluate 1,2-dioxygenase reductase component: benC.
  4-Fluorocyclohexadiene-cis,cis-1,2-diol-1-carboxylate <=> 4-Fluorocatechol. 4-Fluorocyclohexadiene-cis,cis-1,2-diol-1-carboxylate + NAD+ <=> 4-Fluorocatechol + NADH + CO2 + H+ (R08113, EC 1.3.1.25). Catalysed by dihydroxycyclohexadiene carboxylate dehydrogenase: benD.
  2-Dehydro-3-deoxy-L-fuconate <=> 2,4-Diketo-3-deoxy-L-fuconate. 2-Dehydro-3-deoxy-L-fuconate + NAD+ <=> 2,4-Diketo-3-deoxy-L-fuconate + NADH + H+ (R10690, EC 1.1.1.434). Catalysed by 2-dehydro-3-deoxy-L-fuconate 4-dehydrogenase: Bpet3944.
  Tetrachlorocatechol <=> Tetrachloro-cis,cis-muconate. Tetrachlorocatechol + Oxygen <=> Tetrachloro-cis,cis-muconate (R09134, EC 1.13.11.1). Catalysed by catechol 1,2-dioxygenase: catA2.
  Tetrachloro-cis,cis-muconate <=> 2,3,5-Trichlorodienelactone. Tetrachloro-cis,cis-muconate <=> 2,3,5-Trichlorodienelactone + Hydrochloric acid (R09135, EC 5.5.1.7). Catalysed by chloromuconate cycloisomerase: catB2, catB5.
  2,3,5-Trichlorodienelactone <=> 2,3,5-Trichloromaleylacetate. 2,3,5-Trichlorodienelactone + H2O <=> 2,3,5-Trichloromaleylacetate (R09136, EC 3.1.1.45). Catalysed by carboxymethylenebutenolidase: Bpet0310, Bpet1537, Bpet3124, Bpet3735, Bpet3751.
  2,3,5-Trichloromaleylacetate <=> 2,4-Dichloro-3-oxoadipate. 2,3,5-Trichloromaleylacetate + 2 NADH + 2 H+ <=> 2,4-Dichloro-3-oxoadipate + 2 NAD+ + Hydrochloric acid (R09137, EC 1.3.1.32). Catalysed by maleylacetate reductase: Bpet1538, Bpet3730, Bpet3752.
  2,3,5-Trichloromaleylacetate <=> 2,4-Dichloro-3-oxoadipate. 2,3,5-Trichloromaleylacetate + 2 NADPH + 2 H+ <=> 2,4-Dichloro-3-oxoadipate + 2 NADP+ + Hydrochloric acid (R09138, EC 1.3.1.32). Catalysed by maleylacetate reductase: Bpet1538, Bpet3730, Bpet3752.
  Benzo[a]pyrene <=> Benzo[a]pyrene-cis-9,10-dihydrodiol. Benzo[a]pyrene + Oxygen + NADH + H+ <=> Benzo[a]pyrene-cis-9,10-dihydrodiol + NAD+ (R09159, EC 1.14.12.12). Catalysed by naphthalene 1,2-dioxygenase ferredoxin component: Bpet2806.
  3,5-Dichloro-2-methylmuconate <=> 3,5-Dichloro-2-methylmuconolactone (R09215, EC 5.5.1.7). Catalysed by chloromuconate cycloisomerase: catB2, catB5.
  3,5-Dichloro-2-methylmuconolactone <=> 3-Chloro-2-methyldienelactone. 3,5-Dichloro-2-methylmuconolactone <=> 3-Chloro-2-methyldienelactone + Hydrochloric acid (R09217, EC 5.5.1.7). Catalysed by chloromuconate cycloisomerase: catB2, catB5.
  3-Chloro-2-methyldienelactone <=> 3-Chloro-2-methylmaleylacetate. 3-Chloro-2-methyldienelactone + H2O <=> 3-Chloro-2-methylmaleylacetate (R09220, EC 3.1.1.45). Catalysed by carboxymethylenebutenolidase: Bpet0310, Bpet1537, Bpet3124, Bpet3735, Bpet3751.
  3,5-Dichloro-2-methylmuconate <=> 2-Chloro-5-methyl-cis-dienelactone. 3,5-Dichloro-2-methylmuconate <=> 2-Chloro-5-methyl-cis-dienelactone + Hydrochloric acid (R09221, EC 5.5.1.7). Catalysed by chloromuconate cycloisomerase: catB2, catB5.
  2-Chloro-5-methyl-cis-dienelactone <=> 2-Chloro-5-methylmaleylacetate. 2-Chloro-5-methyl-cis-dienelactone + H2O <=> 2-Chloro-5-methylmaleylacetate (R09222, EC 3.1.1.45). Catalysed by carboxymethylenebutenolidase: Bpet0310, Bpet1537, Bpet3124, Bpet3735, Bpet3751.
  2-Chloro-5-methylmaleylacetate <=> 5-Methylmaleylacetate. 2-Chloro-5-methylmaleylacetate + NADH + H+ <=> 5-Methylmaleylacetate + NAD+ + Hydrochloric acid (R09223, EC 1.3.1.32). Catalysed by maleylacetate reductase: Bpet1538, Bpet3730, Bpet3752.
  5-Methylmaleylacetate <=> 2-Methyl-3-oxoadipate. 5-Methylmaleylacetate + NADH + H+ <=> 2-Methyl-3-oxoadipate + NAD+ (R09224, EC 1.3.1.32). Catalysed by maleylacetate reductase: Bpet1538, Bpet3730, Bpet3752.
  2,4-Dinitrotoluene <=> 4-Methyl-5-nitrocatechol. 2,4-Dinitrotoluene + NADH + Oxygen + H+ <=> 4-Methyl-5-nitrocatechol + NAD+ + Nitrite (R09233, EC 1.14.12.24). Catalysed by naphthalene 1,2-dioxygenase ferredoxin component: Bpet2806.
  3,4-Didehydroadipyl-CoA semialdehyde <=> 3,4-Didehydroadipyl-CoA. 3,4-Didehydroadipyl-CoA semialdehyde + NADP+ + H2O <=> 3,4-Didehydroadipyl-CoA + NADPH + H+ (R09554, EC 1.2.1.77). Catalysed by 3,4-dehydroadipyl-CoA semialdehyde dehydrogenase: paaZ2 (Bpet3573).
  Methanesulfonic acid <=> Sulfite. Methanesulfonic acid + Reduced FMN + Oxygen <=> FMN + Sulfite + H2O + Formaldehyde (R10206, EC 1.14.14.34, 1.14.14.5). Catalysed by FMN reductase: Bpet2400; alkanesulfonate monooxygenase: ssuD (Bpet2402).
  3,24-Dioxocholest-4-en-26-oyl-CoA <=> 3-Oxochol-4-en-24-oyl-CoA. 3,24-Dioxocholest-4-en-26-oyl-CoA + CoA <=> 3-Oxochol-4-en-24-oyl-CoA + Propanoyl-CoA (R13467, EC 2.3.1.16). Catalysed by acetyl-CoA acyltransferase: fadA5, fadA2, fadA8.
  3,22-Dioxochol-4-en-24-oyl-CoA <=> 3-Oxopregnene-20-carboxyl-CoA. 3,22-Dioxochol-4-en-24-oyl-CoA + CoA <=> 3-Oxopregnene-20-carboxyl-CoA + Acetyl-CoA (R13471, EC 2.3.1.16). Catalysed by acetyl-CoA acyltransferase: fadA5, fadA2, fadA8.
  3-[(3aS,4S,5R,7aS)-5-Hydroxy-7a-methyl-1-oxooctahydro-1H-inden-4-yl]-3-oxopropanoyl-CoA <=> (3aS,4S,5R,7aS)-5-Hydroxy-7a-methyl-1-oxooctahydro-1H-indene-4-carboxyl-CoA + Acetyl-CoA. 3-[(3aS,4S,5R,7aS)-5-Hydroxy-7a-methyl-1-oxooctahydro-1H-inden-4-yl]-3-oxopropanoyl-CoA + CoA <=> (3aS,4S,5R,7aS)-5-Hydroxy-7a-methyl-1-oxooctahydro-1H-indene-4-carboxyl-CoA + Acetyl-CoA (R13479, EC 2.3.1.16). Catalysed by acetyl-CoA acyltransferase: fadA5, fadA2, fadA8.
  9-Carboxy-6-methyl-3,7-dioxononanoyl-CoA <=> 7-Carboxy-4-methyl-5-oxoheptanoyl-CoA. 9-Carboxy-6-methyl-3,7-dioxononanoyl-CoA + CoA <=> 7-Carboxy-4-methyl-5-oxoheptanoyl-CoA + Acetyl-CoA (R13483, EC 2.3.1.16). Catalysed by acetyl-CoA acyltransferase: fadA5, fadA2, fadA8.
  4-Nitrobenzoate <=> 4-Hydroxylaminobenzoate. 4-Nitrobenzoate + 2 NADPH + 2 H+ <=> 4-Hydroxylaminobenzoate + 2 NADP+ + H2O (R13557, EC 1.7.1.-). Catalysed by 4-nitrobenzoate reductase: pnbA (Bpet4881).
  Guanidine <=> Carboxyguanidine. ATP + Guanidine + HCO3- <=> ADP + Orthophosphate + Carboxyguanidine (R13626, EC 6.3.4.26). Catalysed by urea/guanidine carboxylase: Bpet0293.

Other genes on the map
  Bpet0262: conserved hypothetical protein [K01796; EC 5.1.99.4]
  Bpet1221: unnamed protein product [K01796; EC 5.1.99.4]
  Bpet1245: unnamed protein product [K01796; EC 5.1.99.4]
  fdx2 (Bpet2772): Electron transfer protein 1, mitochondrial precursor. [K04755]
  Bpet0374: 3-hydroxyl acyl-CoA dehydrogenase [K28225; EC 1.1.-.-]
  Bpet3284: enoyl-CoA hydratase [K28232; EC 4.2.1.-]

Modules complete in this genome
  Ectoine biosynthesis, aspartate => ectoine (M00033)
  Pentose phosphate pathway, non-oxidative phase, fructose-6P => ribose-5P (M00007)
  Denitrification, nitrate => nitrogen (M00529)
  Benzene/toluene degradation, benzene => catechol / toluene => 3-methylcatechol (M00547)
  Assimilatory nitrate reduction, nitrate => ammonia (M00531)
  Benzoate degradation, benzoate => catechol / methylbenzoate => methylcatechol (M00551)
  Catechol ortho-cleavage, catechol => 3-oxoadipate (M00568)
  CAM (Crassulacean acid metabolism), dark (M00168)
  Phthalate degradation, phthalate => protocatechuate (M00623)
  Methylcitrate cycle (M00982)
